One subsystem of Gut microbiome atlas model msp_0574c, a genome-scale metabolic model of Fusobacterium necrophorum (metagenomic species pangenome msp_0574c): 5 reactions.
The model file names no subsystems; reactions are grouped by the subsystem or pathway that their identifiers have in BiGG, VMH, KEGG or MetaCyc, so a group may be only a fragment of its pathway.

1. Biotin:CoA ligase (AMP-forming), EC 6.2.1.11, 6.3.4.9, 6.3.4.10, 6.3.4.11, 6.3.4.15
   PPi + Biotinyl-5-AMP → ATP + H+ + BIOT  (cytosol)

2. 7,8-Diaminononanoate:carbon-dioxide cyclo-ligase, EC 6.3.3.3
   ATP + CO2 + 7-8-Diaminononanoate → ADP + Phosphate + 3 H+ + Dethiobiotin  (cytosol)

3. 6-Carboxyhexanoyl-CoA:L-alanine C-carboxyhexanoyltransferase, EC 2.3.1.47
   L-Alanine + H+ + Pimeloyl-CoA → CoA + CO2 + 8-Amino-7-oxononanoate  (cytosol)

4. S-Adenosyl-L-methionine:8-amino-7-oxononanoate aminotransferase, EC 2.6.1.62
   7-8-Diaminononanoate + S-Adenosyl-4-methylthio-2-oxobutanoate → S-Adenosyl-L-methionine + 8-Amino-7-oxononanoate  (cytosol)

5. Biotinyl-5'-AMP:apo-[carboxylase] ligase (AMP-forming), EC 6.3.4.9, 6.3.4.10, 6.3.4.11, 6.3.4.15
   Biotinyl-5-AMP + Apo-[carboxylase] → AMP + Holo-[carboxylase]  (cytosol)

Subsystem: Biotin metabolism